Biosynthesis of secondary metabolites - Plasmodium reichenowi
KEGG pathway prei01110
Organism: Plasmodium reichenowi (Eukaryotes > Protists > Alveolates > Apicomplexans)
Genes are placed on KEGG's reference pathway by orthology. The organism may not use every step.
Class: Pathway map

[C5 isoprenoid biosynthesis, non-mevalonate pathway (module M00096, partly present)]
1) D-Glyceraldehyde 3-phosphate + Pyruvate <=> 1-Deoxy-D-xylulose 5-phosphate. Pyruvate + D-Glyceraldehyde 3-phosphate <=> 1-Deoxy-D-xylulose 5-phosphate + CO2 (R05636, EC 2.2.1.7). Catalysed by 1-deoxy-D-xylulose-5-phosphate synthase: PRSY57_1336200.
2) 1-Deoxy-D-xylulose 5-phosphate <=> 2-C-Methyl-D-erythritol 4-phosphate. 2-C-Methyl-D-erythritol 4-phosphate + NADP+ <=> 1-Deoxy-D-xylulose 5-phosphate + NADPH + H+ (R05688, EC 1.1.1.267). Catalysed by 1-deoxy-D-xylulose-5-phosphate reductoisomerase: PRSY57_1466500.
3) 2-C-Methyl-D-erythritol 4-phosphate <=> 4-(Cytidine 5'-diphospho)-2-C-methyl-D-erythritol. Reaction R05633. No gene is listed for this step.
4) 4-(Cytidine 5'-diphospho)-2-C-methyl-D-erythritol <=> 2-Phospho-4-(cytidine 5'-diphospho)-2-C-methyl-D-erythritol. 4-(Cytidine 5'-diphospho)-2-C-methyl-D-erythritol + ATP <=> 2-Phospho-4-(cytidine 5'-diphospho)-2-C-methyl-D-erythritol + ADP (R05634, EC 2.7.1.148). Catalysed by 4-diphosphocytidyl-2-C-methyl-D-erythritol kinase: PRSY57_0502400.
5) 2-Phospho-4-(cytidine 5'-diphospho)-2-C-methyl-D-erythritol <=> 2-C-Methyl-D-erythritol 2,4-cyclodiphosphate. 2-Phospho-4-(cytidine 5'-diphospho)-2-C-methyl-D-erythritol <=> 2-C-Methyl-D-erythritol 2,4-cyclodiphosphate + CMP (R05637, EC 4.6.1.12). Catalysed by 2-C-methyl-D-erythritol 2,4-cyclodiphosphate synthase: PRSY57_0208200.
6) 2-C-Methyl-D-erythritol 2,4-cyclodiphosphate <=> 1-Hydroxy-2-methyl-2-butenyl 4-diphosphate. 2-C-Methyl-D-erythritol 2,4-cyclodiphosphate + 2 Reduced ferredoxin <=> 1-Hydroxy-2-methyl-2-butenyl 4-diphosphate + H2O + 2 Oxidized ferredoxin (R08689, EC 1.17.7.1). Catalysed by (E)-4-hydroxy-3-methylbut-2-enyl-diphosphate synthase: PRSY57_1022200. Alternatively: 1-Hydroxy-2-methyl-2-butenyl 4-diphosphate + H2O + Oxidized flavodoxin <=> 2-C-Methyl-D-erythritol 2,4-cyclodiphosphate + Reduced flavodoxin (R10859, EC 1.17.7.3). Catalysed by (E)-4-hydroxy-3-methylbut-2-enyl-diphosphate synthase: PRSY57_1022200.
7) 1-Hydroxy-2-methyl-2-butenyl 4-diphosphate <=> Isopentenyl diphosphate. 1-Hydroxy-2-methyl-2-butenyl 4-diphosphate + 2 Reduced ferredoxin + 2 H+ <=> Isopentenyl diphosphate + 2 Oxidized ferredoxin + H2O (R05884, EC 1.17.7.4). Catalysed by 4-hydroxy-3-methylbut-2-en-1-yl diphosphate reductase: PRSY57_0102300.
8) Isopentenyl diphosphate <=> Dimethylallyl diphosphate. Reaction R01123. No gene is listed for this step.

[Heme biosynthesis, plants and bacteria, glutamate => heme (module M00121, partly present)]
1) L-Glutamate <=> L-Glutamyl-tRNA(Glu). tRNA(Glu) + L-Glutamate + ATP <=> L-Glutamyl-tRNA(Glu) + Diphosphate + AMP (R05578, EC 6.1.1.17). Catalysed by glutamyl-tRNA synthetase: PRSY57_1348200.
2) L-Glutamyl-tRNA(Glu) <=> (S)-4-Amino-5-oxopentanoate. Reaction R04109. No gene is listed for this step.
3) (S)-4-Amino-5-oxopentanoate <=> 5-Aminolevulinate. Reaction R02272. No gene is listed for this step.
4) 5-Aminolevulinate <=> Porphobilinogen. Reaction R00036. No gene is listed for this step.
5) Porphobilinogen <=> Hydroxymethylbilane. 4 Porphobilinogen + H2O <=> Hydroxymethylbilane + 4 Ammonia (R00084, EC 2.5.1.61). Catalysed by hydroxymethylbilane synthase: PRSY57_1208900.
6) Hydroxymethylbilane <=> Uroporphyrinogen III. Reaction R03165. No gene is listed for this step.
7) Uroporphyrinogen III <=> Coproporphyrinogen III. Uroporphyrinogen III <=> Coproporphyrinogen III + 4 CO2 (R03197, EC 4.1.1.37). Catalysed by uroporphyrinogen decarboxylase: PRSY57_0605900.
8) Coproporphyrinogen III <=> Protoporphyrinogen IX. Coproporphyrinogen III + Oxygen <=> Protoporphyrinogen IX + 2 CO2 + 2 H2O (R03220, EC 1.3.3.3). Catalysed by coproporphyrinogen III oxidase: PRSY57_1140800.
9) Protoporphyrinogen IX <=> Protoporphyrin. Protoporphyrinogen IX + 3 Oxygen <=> Protoporphyrin + 3 Hydrogen peroxide (R03222, EC 1.3.3.4). Catalysed by protoporphyrinogen/coproporphyrinogen III oxidase: PRSY57_1027400.
10) Protoporphyrin <=> Heme. Protoporphyrin + Fe2+ <=> Heme + 2 H+ (R00310, EC 4.98.1.1). Catalysed by protoporphyrin/coproporphyrin ferrochelatase: PRSY57_1363800.

[Further reactions]
  Acetyl-CoA <=> Acetoacetyl-CoA. 2 Acetyl-CoA <=> CoA + Acetoacetyl-CoA (R00238, EC 2.3.1.9). Catalysed by acetyl-CoA C-acetyltransferase: PRSY57_1450200.
  Glycine <=> L-Serine. 5,10-Methylenetetrahydrofolate + Glycine + H2O <=> Tetrahydrofolate + L-Serine (R00945, EC 2.1.2.1). Catalysed by glycine hydroxymethyltransferase: PRSY57_1234800.
  Glycine <=> Ammonia. Glycine + Tetrahydrofolate + NAD+ <=> 5,10-Methylenetetrahydrofolate + Ammonia + CO2 + NADH + H+ (R01221, EC 1.4.1.27). Catalysed by dihydrolipoyl dehydrogenase: PRSY57_0815200, PRSY57_1231500; glycine cleavage system T protein (aminomethyltransferase): PRSY57_1364400; glycine cleavage system H protein: PRSY57_1131300.
  FMN <=> FAD. ATP + FMN <=> Diphosphate + FAD (R00161, EC 2.7.7.2). Catalysed by FAD synthetase: PRSY57_1014400.
  2-Methoxy-6-all-trans-polyprenyl-1,4-benzoquinol <=> 5-Methoxy-2-methyl-3-(all-trans-polyprenyl)benzene-1,4-diol. S-Adenosyl-L-methionine + 2-Methoxy-6-all-trans-polyprenyl-1,4-benzoquinol <=> S-Adenosyl-L-homocysteine + 5-Methoxy-2-methyl-3-(all-trans-polyprenyl)benzene-1,4-diol (R09737, EC 2.1.1.201). Catalysed by 2-methoxy-6-polyprenyl-1,4-benzoquinol methylase: PRSY57_0204000.
  D-Mannose 6-phosphate <=> D-Mannose 1-phosphate (R01818, EC 5.4.2.8). Catalysed by phosphomannomutase: PRSY57_1016800.
  D-Mannose 1-phosphate <=> GDP-mannose. GTP + D-Mannose 1-phosphate <=> Diphosphate + GDP-mannose (R00885, EC 2.7.7.13). Catalysed by mannose-1-phosphate guanylyltransferase: PRSY57_1420200.
  Glycine <=> 5-Aminolevulinate. Succinyl-CoA + Glycine <=> 5-Aminolevulinate + CoA + CO2 (R00830, EC 2.3.1.37). Catalysed by 5-aminolevulinate synthase: PRSY57_1245500.
  L-Methionine <=> S-Adenosyl-L-methionine. Orthophosphate + Diphosphate + S-Adenosyl-L-methionine <=> ATP + L-Methionine + H2O (R00177, EC 2.5.1.6). Catalysed by S-adenosylmethionine synthetase: PRSY57_0920200.
  5-O-(1-Carboxyvinyl)-3-phosphoshikimate <=> Chorismate. 5-O-(1-Carboxyvinyl)-3-phosphoshikimate <=> Chorismate + Orthophosphate (R01714, EC 4.2.3.5). Catalysed by chorismate synthase: PRSY57_0621400.
  Acetyl-CoA + Oxaloacetate <=> Citrate. Citrate + CoA <=> Acetyl-CoA + H2O + Oxaloacetate (R00351, EC 2.3.3.1). Catalysed by citrate synthase: PRSY57_1021900.
  Citrate <=> cis-Aconitate. Citrate <=> cis-Aconitate + H2O (R01325, EC 4.2.1.3). Catalysed by aconitate hydratase: PRSY57_1341100.
  cis-Aconitate <=> Isocitrate. Isocitrate <=> cis-Aconitate + H2O (R01900, EC 4.2.1.3). Catalysed by aconitate hydratase: PRSY57_1341100.
  Ammonia <=> L-Glutamine. ATP + L-Glutamate + Ammonia <=> ADP + Orthophosphate + L-Glutamine (R00253, EC 6.3.1.2). Catalysed by glutamine synthetase: PRSY57_0920600.
  L-Glutamine <=> Carbamoyl phosphate. 2 ATP + L-Glutamine + HCO3- + H2O <=> 2 ADP + Orthophosphate + L-Glutamate + Carbamoyl phosphate (R00575, EC 6.3.5.5). Catalysed by carbamoyl-phosphate synthase: PRSY57_1307200.
  Isopentenyl diphosphate + Dimethylallyl diphosphate <=> Geranyl diphosphate. Dimethylallyl diphosphate + Isopentenyl diphosphate <=> Diphosphate + Geranyl diphosphate (R01658, EC 2.5.1.1). Catalysed by farnesyl diphosphate synthase: PRSY57_1126900.
  Isopentenyl diphosphate + Geranyl diphosphate <=> trans,trans-Farnesyl diphosphate. Geranyl diphosphate + Isopentenyl diphosphate <=> Diphosphate + trans,trans-Farnesyl diphosphate (R02003, EC 2.5.1.10). Catalysed by farnesyl diphosphate synthase: PRSY57_1126900.
  Phenylpyruvate <=> L-Phenylalanine. L-Phenylalanine + 2-Oxoglutarate <=> Phenylpyruvate + L-Glutamate (R00694, EC 2.6.1.1). Catalysed by aspartate aminotransferase, mitochondrial: PRSY57_0203600.
  trans,trans-Farnesyl diphosphate <=> ditrans,polycis-Polyprenyl diphosphate. trans,trans-Farnesyl diphosphate + n Isopentenyl diphosphate <=> ditrans,polycis-Polyprenyl diphosphate + n Diphosphate (R05556, EC 2.5.1.87). Catalysed by ditrans,polycis-polyprenyl diphosphate synthase: PRSY57_0825700.
  trans,trans-Farnesyl diphosphate <=> S-Farnesyl protein. trans,trans-Farnesyl diphosphate + Protein-cysteine <=> S-Farnesyl protein + Diphosphate (R09844, EC 2.5.1.58). Catalysed by protein farnesyltransferase subunit beta: PRSY57_1145800.
  Acyl-carrier protein + Malonyl-CoA <=> Malonyl-[acyl-carrier protein]. Malonyl-CoA + Acyl-carrier protein <=> CoA + Malonyl-[acyl-carrier protein] (R01626, EC 2.3.1.39). Catalysed by [acyl-carrier-protein] S-malonyltransferase: PRSY57_1311000.
  Acetyl-CoA <=> Malonyl-CoA. ATP + Acetyl-CoA + HCO3- <=> ADP + Orthophosphate + Malonyl-CoA (R00742, EC 6.4.1.2). Catalysed by acetyl-CoA carboxylase / biotin carboxylase 1: PRSY57_1468800.
  Acetate <=> Acetyl-CoA. ATP + Acetate + CoA <=> AMP + Diphosphate + Acetyl-CoA (R00235, EC 6.2.1.1). Catalysed by acetyl-CoA synthetase: PRSY57_0626200.
  Very-long-chain acyl-CoA + Malonyl-CoA <=> Very-long-chain 3-oxoacyl-CoA. Very-long-chain acyl-CoA + Malonyl-CoA <=> Very-long-chain 3-oxoacyl-CoA + CO2 + CoA (R10825, EC 2.3.1.199). Catalysed by elongation of very long chain fatty acids protein 4: PRSY57_0604500.
  Malonyl-CoA <=> Dodecanoyl-[acyl-carrier protein]. Malonyl-CoA + Acetyl-CoA <=> Dodecanoyl-[acyl-carrier protein] (R11671). Catalysed by 3-oxoacyl-[acyl-carrier protein] reductase: PRSY57_0920900; enoyl-[acyl-carrier protein] reductase I: PRSY57_0613800; [acyl-carrier-protein] S-malonyltransferase: PRSY57_1311000.
  L-Aspartate <=> Oxaloacetate. L-Aspartate + 2-Oxoglutarate <=> Oxaloacetate + L-Glutamate (R00355, EC 2.6.1.1). Catalysed by aspartate aminotransferase, mitochondrial: PRSY57_0203600.
  Oxaloacetate <=> Phosphoenolpyruvate. ATP + Oxaloacetate <=> ADP + Phosphoenolpyruvate + CO2 (R00341, EC 4.1.1.49). Catalysed by phosphoenolpyruvate carboxykinase (ATP): PRSY57_1341800.
  Pyruvate <=> Phosphoenolpyruvate. ATP + Pyruvate <=> ADP + Phosphoenolpyruvate (R00200, EC 2.7.1.40). Catalysed by pyruvate kinase: PRSY57_0625200, PRSY57_1036200.
  Pyruvate <=> Acetyl-CoA. Pyruvate + CoA + NAD+ <=> Acetyl-CoA + CO2 + NADH + H+ (R00209, EC 1.2.1.104). Catalysed by pyruvate dehydrogenase E1 component subunit alpha: PRSY57_1122900; pyruvate dehydrogenase E1 component subunit beta: PRSY57_1445700; dihydrolipoyl dehydrogenase: PRSY57_0815200, PRSY57_1231500; pyruvate dehydrogenase E2 component (dihydrolipoyllysine-residue acetyltransferase): PRSY57_1020200.
  Sinapyl alcohol <=> Syringyl lignin (R03919, EC 1.11.1.7). Catalysed by peroxiredoxin 6: PRSY57_0801800.
  L-Tyrosine <=> 3-(4-Hydroxyphenyl)pyruvate. L-Tyrosine + 2-Oxoglutarate <=> 3-(4-Hydroxyphenyl)pyruvate + L-Glutamate (R00734, EC 2.6.1.1). Catalysed by aspartate aminotransferase, mitochondrial: PRSY57_0203600.
  Coniferyl alcohol <=> Guaiacyl lignin (R02596, EC 1.11.1.7). Catalysed by peroxiredoxin 6: PRSY57_0801800.
  4-Coumaryl alcohol <=> p-Hydroxyphenyl lignin (R04007, EC 1.11.1.7). Catalysed by peroxiredoxin 6: PRSY57_0801800.
  Dimethylallyl diphosphate <=> tRNA containing 6-isopentenyladenosine. Dimethylallyl diphosphate + tRNA adenine <=> Diphosphate + tRNA containing 6-isopentenyladenosine (R01122, EC 2.5.1.75). Catalysed by tRNA dimethylallyltransferase: PRSY57_1206900.
  Dimethylallyl diphosphate <=> 1-Hydroxy-2-methyl-2-butenyl 4-diphosphate. Dimethylallyl diphosphate + 2 Oxidized ferredoxin + H2O <=> 1-Hydroxy-2-methyl-2-butenyl 4-diphosphate + 2 Reduced ferredoxin + 2 H+ (R08210, EC 1.17.7.4). Catalysed by 4-hydroxy-3-methylbut-2-en-1-yl diphosphate reductase: PRSY57_0102300.
  L-Glutamate <=> 2-Oxoglutarate. 2 L-Glutamate + NAD+ <=> L-Glutamine + 2-Oxoglutarate + NADH + H+ (R00093, EC 1.4.1.14). Catalysed by glutamate synthase (NADH): PRSY57_1434600.
  2-Oxoglutarate <=> Succinyl-CoA. 2-Oxoglutarate + CoA + NAD+ <=> Succinyl-CoA + CO2 + NADH + H+ (R08549, EC 1.2.1.105). Catalysed by 2-oxoglutarate dehydrogenase E1 component: PRSY57_0820000; dihydrolipoyl dehydrogenase: PRSY57_0815200, PRSY57_1231500; 2-oxoglutarate dehydrogenase E2 component (dihydrolipoamide succinyltransferase): PRSY57_1319800.
  Uroporphyrinogen I <=> Coproporphyrinogen I. Uroporphyrinogen I <=> Coproporphyrinogen I + 4 CO2 (R04972, EC 4.1.1.37). Catalysed by uroporphyrinogen decarboxylase: PRSY57_0605900.
  Coproporphyrinogen III <=> Coproporphyrin III. Coproporphyrinogen III + 3 Oxygen <=> Coproporphyrin III + 3 Hydrogen peroxide (R04178, EC 1.3.3.15). Catalysed by protoporphyrinogen/coproporphyrinogen III oxidase: PRSY57_1027400.
  Heme <=> Heme O. Heme + H2O + trans,trans-Farnesyl diphosphate <=> Heme O + Diphosphate (R07411, EC 2.5.1.141). Catalysed by heme o synthase: PRSY57_0518400.
  Heme O <=> Heme A. Heme O + H2O + 2 Acceptor <=> Heme A + 2 Reduced acceptor (R07412, EC 1.17.99.9). Catalysed by heme a synthase: PRSY57_1434300.
  3-Phospho-D-glycerate <=> 3-Phospho-D-glyceroyl phosphate. ATP + 3-Phospho-D-glycerate <=> ADP + 3-Phospho-D-glyceroyl phosphate (R01512, EC 2.7.2.3). Catalysed by phosphoglycerate kinase: PRSY57_0920500.
  2-Phospho-D-glycerate <=> Phosphoenolpyruvate. 2-Phospho-D-glycerate <=> Phosphoenolpyruvate + H2O (R00658, EC 4.2.1.11). Catalysed by enolase 1/2/3: PRSY57_1015300.
  2-Phospho-D-glycerate <=> 3-Phospho-D-glycerate (R01518, EC 5.4.2.11). Catalysed by 2,3-bisphosphoglycerate-dependent phosphoglycerate mutase: PRSY57_1118500.
  Ammonia <=> L-Glutamine. L-Glutamine + H2O <=> L-Glutamate + Ammonia (R00256, EC 6.3.5.5). Catalysed by carbamoyl-phosphate synthase: PRSY57_1307200.
  L-Proline <=> (S)-1-Pyrroline-5-carboxylate. L-Proline + NAD+ <=> (S)-1-Pyrroline-5-carboxylate + NADH + H+ (R01248, EC 1.5.1.2). Catalysed by pyrroline-5-carboxylate reductase: PRSY57_1356800.
  L-Proline <=> (S)-1-Pyrroline-5-carboxylate. L-Proline + NADP+ <=> (S)-1-Pyrroline-5-carboxylate + NADPH + H+ (R01251, EC 1.5.1.2). Catalysed by pyrroline-5-carboxylate reductase: PRSY57_1356800.
  ATP + Glycerol <=> ADP + sn-Glycerol 3-phosphate (R00847, EC 2.7.1.30). Catalysed by glycerol kinase: PRSY57_1350600.
  1,2-Diacyl-sn-glycerol <=> Phosphatidate. Phosphatidate + H2O <=> 1,2-Diacyl-sn-glycerol + Orthophosphate (R02239, EC 3.1.3.4). Catalysed by phosphatidate phosphatase LPIN: PRSY57_0302500.
  Phosphatidylserine <=> Phosphatidylethanolamine. Phosphatidylserine <=> Phosphatidylethanolamine + CO2 (R02055, EC 4.1.1.65). Catalysed by phosphatidylserine decarboxylase: PRSY57_0925900.
  Phosphatidate <=> CDP-diacylglycerol. CTP + Phosphatidate <=> Diphosphate + CDP-diacylglycerol (R01799, EC 2.7.7.41). Catalysed by phosphatidate cytidylyltransferase: PRSY57_1409200.
  1,2-Diacyl-sn-glycerol <=> Phosphatidate. ATP + 1,2-Diacyl-sn-glycerol <=> ADP + Phosphatidate (R02240, EC 2.7.1.107). Catalysed by diacylglycerol kinase (ATP): PRSY57_0928500, PRSY57_1470600.
  Links Triacylglycerol and 1,2-Diacyl-sn-glycerol. Triacylglycerol + CoA <=> 1,2-Diacyl-sn-glycerol + Acyl-CoA (R02251, EC 2.3.1.20). Catalysed by diacylglycerol O-acyltransferase 1: PRSY57_0321600.
  Phosphatidylethanolamine <=> 1,2-Diacyl-sn-glycerol. Phosphatidylethanolamine + H2O <=> 1,2-Diacyl-sn-glycerol + Ethanolamine phosphate (R02052, EC 3.1.4.62). Catalysed by ceramide phosphoethanolamine synthase / phosphatidylethanolamine phospholipase C: PRSY57_0623400.
  Phosphatidylethanolamine <=> 1,2-Diacyl-sn-glycerol. CDP-ethanolamine + 1,2-Diacyl-sn-glycerol <=> CMP + Phosphatidylethanolamine (R02057, EC 2.7.8.1). Catalysed by ethanolaminephosphotransferase: PRSY57_0626700.
  ADP <=> ATP. ATP + NDP <=> ADP + Nucleoside triphosphate (R00331, EC 2.7.4.6). Catalysed by nucleoside-diphosphate kinase: PRSY57_1365400.
  L-Ornithine <=> L-Glutamate 5-semialdehyde. L-Ornithine + 2-Oxoglutarate <=> L-Glutamate 5-semialdehyde + L-Glutamate (R00667, EC 2.6.1.13). Catalysed by ornithine--oxo-acid transaminase: PRSY57_0607500.
  S-Adenosylmethioninamine + Putrescine <=> Spermidine. S-Adenosylmethioninamine + Putrescine <=> 5'-Methylthioadenosine + Spermidine (R01920, EC 2.5.1.16). Catalysed by spermidine synthase: PRSY57_1127400.
  sn-Glycerol 3-phosphate <=> Glycerone phosphate. sn-Glycerol 3-phosphate + NAD+ <=> Glycerone phosphate + NADH + H+ (R00842, EC 1.1.1.8). Catalysed by glycerol-3-phosphate dehydrogenase (NAD+): PRSY57_1113300, PRSY57_1215500.
  sn-Glycerol 3-phosphate <=> Glycerone phosphate. sn-Glycerol 3-phosphate + FAD <=> Glycerone phosphate + FADH2 (R00848, EC 1.1.5.3). Catalysed by glycerol-3-phosphate dehydrogenase: PRSY57_0305700.
  sn-Glycerol 3-phosphate <=> 1-Acyl-sn-glycerol 3-phosphate. sn-Glycerol 3-phosphate + Acyl-CoA <=> 1-Acyl-sn-glycerol 3-phosphate + CoA (R00851, EC 2.3.1.15). Catalysed by glycerol-3-phosphate O-acyltransferase / dihydroxyacetone phosphate acyltransferase: PRSY57_1211800.
  D-Ribulose 5-phosphate <=> D-Xylulose 5-phosphate (R01529, EC 5.1.3.1). Catalysed by ribulose-phosphate 3-epimerase: PRSY57_1219200.
  3-Methoxy-4-hydroxy-5-polyprenylbenzoate <=> 2-Polyprenyl-6-methoxyphenol. 3-Methoxy-4-hydroxy-5-polyprenylbenzoate <=> 2-Polyprenyl-6-methoxyphenol + CO2 (R08772, EC 4.1.1.130). Catalysed by 4-hydroxy-3-methoxy-5-polyprenylbenzoate decarboxylase: PRSY57_1110700.
  2-Polyprenyl-6-methoxy-1,4-benzoquinone <=> 2-Polyprenyl-3-methyl-6-methoxy-1,4-benzoquinone. 2-Polyprenyl-6-methoxy-1,4-benzoquinone + S-Adenosyl-L-methionine <=> 2-Polyprenyl-3-methyl-6-methoxy-1,4-benzoquinone + S-Adenosyl-L-homocysteine (R08774). Catalysed by 2-methoxy-6-polyprenyl-1,4-benzoquinol methylase: PRSY57_0204000.
  D-Fructose 6-phosphate <=> D-Fructose 1,6-bisphosphate. ATP + D-Fructose 6-phosphate <=> ADP + D-Fructose 1,6-bisphosphate (R00756, EC 2.7.1.11). Catalysed by 6-phosphofructokinase: PRSY57_0913400.
  D-Fructose 1,6-bisphosphate <=> Glycerone phosphate + D-Glyceraldehyde 3-phosphate (R01068, EC 4.1.2.13). Catalysed by fructose-bisphosphate aldolase, class I: PRSY57_1444100.
  D-Glyceraldehyde 3-phosphate <=> Glycerone phosphate (R01015, EC 5.3.1.1). Catalysed by triosephosphate isomerase (TIM): PRSY57_0318100, PRSY57_1439200.
  D-Glyceraldehyde 3-phosphate + D-Fructose 6-phosphate <=> D-Erythrose 4-phosphate + D-Xylulose 5-phosphate. D-Fructose 6-phosphate + D-Glyceraldehyde 3-phosphate <=> D-Erythrose 4-phosphate + D-Xylulose 5-phosphate (R01067, EC 2.2.1.1). Catalysed by transketolase: PRSY57_0609500.
  D-Glyceraldehyde 3-phosphate + Sedoheptulose 7-phosphate <=> D-Xylulose 5-phosphate + D-Ribose 5-phosphate. Sedoheptulose 7-phosphate + D-Glyceraldehyde 3-phosphate <=> D-Ribose 5-phosphate + D-Xylulose 5-phosphate (R01641, EC 2.2.1.1). Catalysed by transketolase: PRSY57_0609500.
  D-Ribose 5-phosphate <=> 5-Phospho-alpha-D-ribose 1-diphosphate. ATP + D-Ribose 5-phosphate <=> AMP + 5-Phospho-alpha-D-ribose 1-diphosphate (R01049, EC 2.7.6.1). Catalysed by ribose-phosphate pyrophosphokinase: PRSY57_1324100, PRSY57_1326800.
  D-Ribose 5-phosphate <=> D-Ribulose 5-phosphate (R01056, EC 5.3.1.6). Catalysed by ribose 5-phosphate isomerase A: PRSY57_0513700.
  2-Oxoadipate <=> Glutaryl-CoA. 2-Oxoadipate + CoA + NAD+ <=> Glutaryl-CoA + CO2 + NADH + H+ (R01933, EC 1.2.1.-). Catalysed by dihydrolipoyl dehydrogenase: PRSY57_0815200, PRSY57_1231500; 2-oxoglutarate dehydrogenase E2 component (dihydrolipoamide succinyltransferase): PRSY57_1319800.
  L-Arginine <=> Urea + L-Ornithine. L-Arginine + H2O <=> L-Ornithine + Urea (R00551, EC 3.5.3.1). Catalysed by arginase: PRSY57_0904600.
  Isocitrate <=> Oxalosuccinate. Isocitrate + NADP+ <=> Oxalosuccinate + NADPH + H+ (R01899, EC 1.1.1.42). Catalysed by isocitrate dehydrogenase: PRSY57_1344700.
  Oxalosuccinate <=> 2-Oxoglutarate. Oxalosuccinate <=> 2-Oxoglutarate + CO2 (R00268, EC 1.1.1.42). Catalysed by isocitrate dehydrogenase: PRSY57_1344700.
  (S)-Malate <=> Oxaloacetate. (S)-Malate + Quinone <=> Oxaloacetate + Hydroquinone (R00361, EC 1.1.5.4). Catalysed by malate dehydrogenase (quinone): PRSY57_0615500.
  (S)-Malate <=> Fumarate. (S)-Malate <=> Fumarate + H2O (R01082, EC 4.2.1.2). Catalysed by fumarate hydratase, class I: PRSY57_0925300.
  D-Glucose 1-phosphate <=> alpha-D-Glucose 6-phosphate (R00959, EC 5.4.2.2). Catalysed by phosphoglucomutase: PRSY57_1011900.
  alpha-D-Glucose 6-phosphate <=> beta-D-Glucose 6-phosphate (R02739, EC 5.3.1.9). Catalysed by glucose-6-phosphate isomerase: PRSY57_1435300.
  beta-D-Glucose 6-phosphate <=> D-Glucono-1,5-lactone 6-phosphate. beta-D-Glucose 6-phosphate + NADP+ <=> D-Glucono-1,5-lactone 6-phosphate + NADPH + H+ (R02736, EC 1.1.1.363, 1.1.1.49). Catalysed by glucose-6-phosphate 1-dehydrogenase: PRSY57_1453100.
  6-Phospho-D-gluconate <=> D-Ribulose 5-phosphate. 6-Phospho-D-gluconate + NADP+ <=> D-Ribulose 5-phosphate + CO2 + NADPH + H+ (R01528, EC 1.1.1.44). Catalysed by 6-phosphogluconate dehydrogenase: PRSY57_1454000.
  6-Phospho-D-gluconate <=> D-Ribulose 5-phosphate. 6-Phospho-D-gluconate + NAD+ <=> D-Ribulose 5-phosphate + CO2 + NADH + H+ (R10221, EC 1.1.1.343). Catalysed by 6-phosphogluconate dehydrogenase: PRSY57_1454000.
  beta-D-Glucose 6-phosphate <=> D-Glucono-1,5-lactone 6-phosphate. beta-D-Glucose 6-phosphate + NAD+ <=> D-Glucono-1,5-lactone 6-phosphate + NADH + H+ (R10907, EC 1.1.1.363). Catalysed by glucose-6-phosphate 1-dehydrogenase: PRSY57_1453100.
  alpha-D-Glucose 6-phosphate <=> beta-D-Fructose 6-phosphate (R02740, EC 5.3.1.9). Catalysed by glucose-6-phosphate isomerase: PRSY57_1435300.
  alpha-D-Glucose 6-phosphate <=> D-Fructose 6-phosphate (R13199, EC 5.3.1.9). Catalysed by glucose-6-phosphate isomerase: PRSY57_1435300.
  D-Glucose 1-phosphate <=> D-Glucose 6-phosphate (R08639, EC 5.4.2.2). Catalysed by phosphoglucomutase: PRSY57_1011900.
  D-Glucose 6-phosphate <=> D-Glucose. ATP + D-Glucose <=> ADP + D-Glucose 6-phosphate (R00299, EC 2.7.1.1). Catalysed by hexokinase: PRSY57_0622400.
  D-Glucose 6-phosphate <=> D-Fructose 6-phosphate (R00771, EC 5.3.1.9). Catalysed by glucose-6-phosphate isomerase: PRSY57_1435300.
  D-Glucose 6-phosphate <=> 1D-myo-Inositol 3-phosphate (R07324, EC 5.5.1.4). Catalysed by myo-inositol-1-phosphate synthase: PRSY57_0511000.
  Succinate <=> Succinyl-CoA. GTP + Succinate + CoA <=> GDP + Orthophosphate + Succinyl-CoA (R00432, EC 6.2.1.4). Catalysed by succinyl-CoA synthetase beta subunit: PRSY57_1430900.
  Succinate <=> Succinyl-CoA. ITP + Succinate + CoA <=> IDP + Orthophosphate + Succinyl-CoA (R00727, EC 6.2.1.4). Catalysed by succinyl-CoA synthetase beta subunit: PRSY57_1430900.
  Succinate <=> Fumarate. Quinone + Succinate <=> Hydroquinone + Fumarate (R02164, EC 1.3.5.1). Catalysed by succinate dehydrogenase (ubiquinone) flavoprotein subunit: PRSY57_1033700; succinate dehydrogenase (ubiquinone) iron-sulfur subunit: PRSY57_1212100.
  Fe-coproporphyrin III <=> Coproporphyrin III. Fe-coproporphyrin III + 2 H+ <=> Coproporphyrin III + Fe2+ (R11329, EC 4.99.1.9). Catalysed by protoporphyrin/coproporphyrin ferrochelatase: PRSY57_1363800.
  Aminofructose 6-phosphate <=> Iminoerythrose 4-phosphate. Aminofructose 6-phosphate + D-Ribose 5-phosphate <=> Iminoerythrose 4-phosphate + Sedoheptulose 7-phosphate (R06590, EC 2.2.1.1). Catalysed by transketolase: PRSY57_0609500.
  AMP <=> ADP. ATP + AMP <=> 2 ADP (R00127, EC 2.7.4.3). Catalysed by adenylate kinase: PRSY57_0413100, PRSY57_0816200, PRSY57_1008300; adenylate kinase: PRSY57_0108700.
  IMP <=> Xanthosine 5'-phosphate. IMP + NAD+ + H2O <=> Xanthosine 5'-phosphate + NADH + H+ (R01130, EC 1.1.1.205). Catalysed by IMP dehydrogenase: PRSY57_0918800.
  Xanthosine 5'-phosphate <=> Xanthine. Xanthosine 5'-phosphate + Diphosphate <=> Xanthine + 5-Phospho-alpha-D-ribose 1-diphosphate (R02142, EC 2.4.2.8). Catalysed by hypoxanthine phosphoribosyltransferase: PRSY57_1011800.
  L-Asparagine <=> L-Aspartate. ATP + L-Aspartate + L-Glutamine + H2O <=> AMP + Diphosphate + L-Asparagine + L-Glutamate (R00578, EC 6.3.5.4). Catalysed by asparagine synthase (glutamine-hydrolysing): PRSY57_0308800.
  beta-D-Glucose <=> beta-D-Glucose 6-phosphate. ATP + beta-D-Glucose <=> ADP + beta-D-Glucose 6-phosphate (R01600, EC 2.7.1.1). Catalysed by hexokinase: PRSY57_0622400.
  Apo-[acyl-carrier protein] <=> Acyl-carrier protein. CoA + Apo-[acyl-carrier protein] <=> Adenosine 3',5'-bisphosphate + Acyl-carrier protein (R01625, EC 2.7.8.7). Catalysed by holo-[acyl-carrier protein] synthase: PRSY57_0417700.
  alpha-D-Glucose <=> alpha-D-Glucose 6-phosphate. ATP + alpha-D-Glucose <=> ADP + alpha-D-Glucose 6-phosphate (R01786, EC 2.7.1.1). Catalysed by hexokinase: PRSY57_0622400.
  Links (S)-2-Methylbutanoyl-CoA and CoA. (S)-2-Methylbutanoyl-CoA + Enzyme N6-(dihydrolipoyl)lysine <=> CoA + [Dihydrolipoyllysine-residue (2-methylpropanoyl)transferase] S-(2-methylbutanoyl)dihydrolipoyllysine (R03174, EC 2.3.1.168). Catalysed by 2-oxoisovalerate dehydrogenase E2 component (dihydrolipoyl transacylase): PRSY57_0303000.
  1-(5'-Phosphoribosyl)-5-amino-4-(N-succinocarboxamide)-imidazole <=> 1-(5'-Phosphoribosyl)-5-amino-4-imidazolecarboxamide. 1-(5'-Phosphoribosyl)-5-amino-4-(N-succinocarboxamide)-imidazole <=> Fumarate + 1-(5'-Phosphoribosyl)-5-amino-4-imidazolecarboxamide (R04559, EC 4.3.2.2). Catalysed by adenylosuccinate lyase: PRSY57_0205700.
  Very-long-chain (3R)-3-hydroxyacyl-CoA <=> Very-long-chain 3-oxoacyl-CoA. Very-long-chain (3R)-3-hydroxyacyl-CoA + NADP+ <=> Very-long-chain 3-oxoacyl-CoA + NADPH + H+ (R10826, EC 1.1.1.330). Catalysed by 17beta-estradiol 17-dehydrogenase / very-long-chain 3-oxoacyl-CoA reductase: PRSY57_0419200.
  Very-long-chain (3R)-3-hydroxyacyl-CoA <=> Very-long-chain trans-2,3-dehydroacyl-CoA. Very-long-chain (3R)-3-hydroxyacyl-CoA <=> Very-long-chain trans-2,3-dehydroacyl-CoA + H2O (R10827, EC 4.2.1.134). Catalysed by very-long-chain (3R)-3-hydroxyacyl-CoA dehydratase: PRSY57_0019600.
  Very-long-chain trans-2,3-dehydroacyl-CoA <=> Very-long-chain acyl-CoA. Very-long-chain acyl-CoA + NADP+ <=> Very-long-chain trans-2,3-dehydroacyl-CoA + NADPH + H+ (R10828, EC 1.3.1.93). Catalysed by very-long-chain enoyl-CoA reductase: PRSY57_1134300.
  UDP-glucose <=> D-Glucose 1-phosphate. UTP + D-Glucose 1-phosphate <=> Diphosphate + UDP-glucose (R00289, EC 2.7.7.64). Catalysed by UDP-sugar pyrophosphorylase: PRSY57_0008200.
  D-Fructose <=> D-Fructose 6-phosphate. ATP + D-Fructose <=> ADP + D-Fructose 6-phosphate (R00760, EC 2.7.1.1). Catalysed by hexokinase: PRSY57_0622400.
  (S)-3-Methyl-2-oxopentanoic acid + Enzyme N6-(lipoyl)lysine <=> [Dihydrolipoyllysine-residue (2-methylpropanoyl)transferase] S-(2-methylbutanoyl)dihydrolipoyllysine + CO2 (R04225, EC 1.2.4.4). Catalysed by 2-oxoisovalerate dehydrogenase E1 component subunit alpha: PRSY57_1311600; 2-oxoisovalerate dehydrogenase E1 component subunit beta: PRSY57_0503800.
  Enzyme N6-(dihydrolipoyl)lysine + NAD+ <=> Enzyme N6-(lipoyl)lysine + NADH + H+ (R07618, EC 1.8.1.4). Catalysed by dihydrolipoyl dehydrogenase: PRSY57_0815200, PRSY57_1231500.

[Related pathways]
  Glycolysis / Gluconeogenesis; Citrate cycle (TCA cycle); Pentose phosphate pathway; Arginine biosynthesis; Purine metabolism; Alanine, aspartate and glutamate metabolism; Glycine, serine and threonine metabolism; Cysteine and methionine metabolism; Valine, leucine and isoleucine degradation; Tryptophan metabolism; Phenylalanine, tyrosine and tryptophan biosynthesis; Phosphonate and phosphinate metabolism; Starch and sucrose metabolism; Glycerophospholipid metabolism; Glyoxylate and dicarboxylate metabolism; Riboflavin metabolism; Pantothenate and CoA biosynthesis; Porphyrin metabolism; Terpenoid backbone biosynthesis
